Pentose and glucuronate interconversions in Staphylococcus aureus M1078
Subsystem of AGORA2 Staphylococcus aureus M1078, a genome-scale metabolic model of Staphylococcus aureus M1078, version 2.01. It holds 3 reactions and 3 genes.

1. L-arabinitol:NADP oxidoreductase, EC 1.1.1.21
   L-arabinitol + Nicotinamide adenine dinucleotide phosphate ⇌ L-arabinose + proton + Nicotinamide adenine dinucleotide phosphate - reduced  (cytosol)
   Genes: I892_RS09905 or I892_RS04960
   MetaNetX MNXR757

2. L-ribulose-5-phosphate 3-epimerase, EC 5.1.3.22, 5.-.-.-
   L-Ribulose 5-phosphate ⇌ L-Xylulose 5-phosphate  (cytosol)
   Genes: 1303783.3.630_38.peg
   MetaNetX MNXR5347

3. UDPglucoseNAD+ oxidoreductase, EC 1.1.1.22
   Water + 2 Nicotinamide adenine dinucleotide + UDPglucose ⇌ 3 proton + 2 Nicotinamide adenine dinucleotide - reduced + UDP-D-glucuronate  (cytosol)
   MetaNetX MNXR70030